Fluorobenzoate degradation in Escherichia coli IAI1
Subsystem of AGORA2 Escherichia coli IAI1, a genome-scale metabolic model of Escherichia coli IAI1, version 2.01. It holds 3 reactions and 1 gene.

1. 3-fluorocyclohexadiene-cis,cis-1,2-diol-1-carboxylate:NAD+oxidoreductase (decarboxylating)
   3-Fluorocyclohexadiene-cis,cis-1,2-diol-1-carboxylate + NAD+ -> 3-Fluorocatechol + CO2 + NADH  (cytosol)
   Genes: WP_000347664.1

2. 4-fluorocyclohexadiene-cis,cis-1,2-diol-1-carboxylate:NAD+oxidoreductase (decarboxylating)
   4-Fluorocyclohexadiene-cis,cis-1,2-diol-1-carboxylate + NAD+ <-> 4-Fluorocatechol + CO2 + NADH  (cytosol)
   Genes: WP_000347664.1

3. 5-Fluorocyclohexadiene-cis,cis-1,2-diol-1-carboxylate:NAD+oxidoreductase (decarboxylating)
   5-Fluorocyclohexadiene-cis,cis-1,2-diol-1-carboxylate + NAD+ <-> 4-Fluorocatechol + CO2 + NADH  (cytosol)
   Genes: WP_000347664.1